One subsystem of Generated by homology with MetaCyc database (JunGeng/Microbiota-D3), a genome-scale metabolic model of Streptococcus gordonii str. Challis substr. CH1: 3 reactions and 3 genes.

1. glycerol-3-phosphate dehydrogenase, EC 1.1.1.94
   glycerone phosphate + NADH-P-OR-NOP + H+ → sn-glycerol 3-phosphate + NAD(P)+  (system)
   Genes: WP_011999706.1
   Rhea 11094; KEGG R00844, R05680

2. 1-acylglycerol-3-phosphate acyltransferase;lysophosphatidate acyltransferase;acyl-[acp]:1-acyl-sn-glycerol-3-phosphate 2-O-acyltransferase;1-acyl-sn-gylcerol-3-phosphate acyl transferase, EC 2.3.1.51
   Acyl-[acyl-carrier protein] + ACYL-SN-GLYCEROL-3P → Acyl carrier protein + 1-acyl-2-hexadecenoyl-sn-glycero-3-phosphate  (system)
   Genes: WP_041789898.1
   Rhea 42297; KEGG R09381

3. phosphatidate cytidylyltransferase;CTP:phosphatidate cytidyltransferase;CDP-diacylglycerol synthase, EC 2.7.7.41
   CTP + 1-acyl-2-hexadecenoyl-sn-glycero-3-phosphate + H+ → CDP-DAG + diphosphate  (system)
   Genes: I6L84_RS07435
   Rhea 16230; KEGG R01799

Subsystem: CDP-diacylglycerol biosynthesis II